A KEGG organism pathway
Organism: Streptococcus equi subsp. equi 4047 (Prokaryotes > Bacteria > Bacilli > Streptococcus)
Genes are placed on KEGG's reference pathway by orthology. The organism may not use every step.

Reaction sequence 1 (genes listed for only part of it):
Step 1: CO2 + D-Ribulose 1,5-bisphosphate => 3-Phospho-D-glycerate. Reaction R00024. No gene is listed for this step.
Step 2: 3-Phospho-D-glycerate => 3-Phospho-D-glyceroyl phosphate. ATP + 3-Phospho-D-glycerate <=> ADP + 3-Phospho-D-glyceroyl phosphate (R01512, EC 2.7.2.3). Catalysed by phosphoglycerate kinase: SEQ_0347.
Step 3: 3-Phospho-D-glyceroyl phosphate => D-Glyceraldehyde 3-phosphate. D-Glyceraldehyde 3-phosphate + Orthophosphate + NAD+ <=> 3-Phospho-D-glyceroyl phosphate + NADH + H+ (R01061, EC 1.2.1.12). Catalysed by glyceraldehyde 3-phosphate dehydrogenase (phosphorylating): SEQ_0345.
Step 4: D-Glyceraldehyde 3-phosphate <=> Glycerone phosphate (R01015, EC 5.3.1.1). Catalysed by triosephosphate isomerase (TIM): SEQ_1503.
Step 5: D-Glyceraldehyde 3-phosphate + Glycerone phosphate => D-Fructose 1,6-bisphosphate. D-Fructose 1,6-bisphosphate <=> Glycerone phosphate + D-Glyceraldehyde 3-phosphate (R01068, EC 4.1.2.13). Catalysed by fructose-bisphosphate aldolase, class II: SEQ_1943.
Step 6: D-Fructose 1,6-bisphosphate => D-Fructose 6-phosphate. Reaction R00762. No gene is listed for this step.
Step 7: D-Fructose 6-phosphate + D-Glyceraldehyde 3-phosphate <=> D-Erythrose 4-phosphate + D-Xylulose 5-phosphate (R01067, EC 2.2.1.1). Catalysed by transketolase: SEQ_0125, SEQ_0126, SEQ_1818.
Step 8: D-Erythrose 4-phosphate + Glycerone phosphate => Sedoheptulose 1,7-bisphosphate. Sedoheptulose 1,7-bisphosphate <=> Glycerone phosphate + D-Erythrose 4-phosphate (R01829, EC 4.1.2.13). Catalysed by fructose-bisphosphate aldolase, class II: SEQ_1943.
Step 9: From the product of step 7: D-Erythrose 4-phosphate + D-Fructose 6-phosphate => Sedoheptulose 7-phosphate + D-Glyceraldehyde 3-phosphate. Sedoheptulose 7-phosphate + D-Glyceraldehyde 3-phosphate <=> D-Erythrose 4-phosphate + D-Fructose 6-phosphate (R08575, EC 2.2.1.2). Catalysed by transaldolase: SEQ_1819, SEQ_2105.
Step 10: From the product of step 8: Sedoheptulose 1,7-bisphosphate => Sedoheptulose 7-phosphate. Reaction R01845. No gene is listed for this step.
Step 11: Sedoheptulose 7-phosphate + D-Glyceraldehyde 3-phosphate <=> D-Ribose 5-phosphate + D-Xylulose 5-phosphate (R01641, EC 2.2.1.1). Catalysed by transketolase: SEQ_0125, SEQ_0126, SEQ_1818.
Step 12: D-Ribose 5-phosphate <=> D-Ribulose 5-phosphate (R01056, EC 5.3.1.6). Catalysed by ribose 5-phosphate isomerase A: SEQ_1356.
Step 13: From the product of step 11: D-Xylulose 5-phosphate => D-Ribulose 5-phosphate. D-Ribulose 5-phosphate <=> D-Xylulose 5-phosphate (R01529, EC 5.1.3.1). Catalysed by ribulose-phosphate 3-epimerase: SEQ_0334.
Step 14: D-Ribulose 5-phosphate => D-Ribulose 1,5-bisphosphate. Reaction R01523. No gene is listed for this step.

Further reactions:
  Phosphoenolpyruvate => Oxaloacetate. Orthophosphate + Oxaloacetate <=> H2O + Phosphoenolpyruvate + CO2 (R00345, EC 4.1.1.31). Catalysed by phosphoenolpyruvate carboxylase: SEQ_0776.

The pathway described above: Carbon fixation in photosynthetic organisms - Streptococcus equi subsp. equi 4047
KEGG pathway seu00710
Class: Metabolism > Energy metabolism
